Biosynthesis of secondary metabolites - Staphylococcus aureus subsp. aureus ST228/18341 (MRSA) (part 1 of 2)
KEGG pathway saux01110
Organism: Staphylococcus aureus subsp. aureus ST228/18341 (MRSA) (Prokaryotes > Bacteria > Bacilli > Staphylococcus)
Genes are placed on KEGG's reference pathway by orthology. The organism may not use every step.
Class: Pathway map

[Shikimate pathway, phosphoenolpyruvate + erythrose-4P => chorismate (module M00022, complete in this genome)]
Step 1: Phosphoenolpyruvate + D-Erythrose 4-phosphate <=> 2-Dehydro-3-deoxy-D-arabino-heptonate 7-phosphate. Phosphoenolpyruvate + D-Erythrose 4-phosphate + H2O <=> 2-Dehydro-3-deoxy-D-arabino-heptonate 7-phosphate + Orthophosphate (R01826, EC 2.5.1.54). Catalysed by 3-deoxy-7-phosphoheptulonate synthase / chorismate mutase: SAI6T6_1012720.
Step 2: 2-Dehydro-3-deoxy-D-arabino-heptonate 7-phosphate <=> 3-Dehydroquinate. 2-Dehydro-3-deoxy-D-arabino-heptonate 7-phosphate <=> 3-Dehydroquinate + Orthophosphate (R03083, EC 4.2.3.4). Catalysed by 3-dehydroquinate synthase: aroB (SAI6T6_1010570).
Step 3: 3-Dehydroquinate <=> 3-Dehydroshikimate. 3-Dehydroquinate <=> 3-Dehydroshikimate + H2O (R03084, EC 4.2.1.10). Catalysed by 3-dehydroquinate dehydratase I: aroD (SAI6T6_1006250).
Step 4: 3-Dehydroshikimate <=> Shikimate. Shikimate + NADP+ <=> 3-Dehydroshikimate + NADPH + H+ (R02413, EC 1.1.1.25). Catalysed by shikimate dehydrogenase: aroE (SAI6T6_1011580).
Step 5: Shikimate <=> Shikimate 3-phosphate. ATP + Shikimate <=> ADP + Shikimate 3-phosphate (R02412, EC 2.7.1.71). Catalysed by shikimate kinase: aroK (SAI6T6_1011150).
Step 6: Shikimate 3-phosphate <=> 5-O-(1-Carboxyvinyl)-3-phosphoshikimate. Phosphoenolpyruvate + Shikimate 3-phosphate <=> Orthophosphate + 5-O-(1-Carboxyvinyl)-3-phosphoshikimate (R03460, EC 2.5.1.19). Catalysed by 3-phosphoshikimate 1-carboxyvinyltransferase: aroA (SAI6T6_1010560).
Step 7: 5-O-(1-Carboxyvinyl)-3-phosphoshikimate <=> Chorismate. 5-O-(1-Carboxyvinyl)-3-phosphoshikimate <=> Chorismate + Orthophosphate (R01714, EC 4.2.3.5). Catalysed by chorismate synthase: aroC (SAI6T6_1010580).

[Staphyloferrin B biosynthesis, L-serine => staphyloferrin B (module M00875, complete in this genome)]
Step 1: L-Serine <=> O-Phospho-L-serine. ATP + L-Serine <=> ADP + O-Phospho-L-serine (R12344, EC 2.7.1.225). Catalysed by L-serine kinase (ATP) / ParB family transcriptional regulator, heme-responsive regulator: SAI6T6_1000800.
Step 2: O-Phospho-L-serine <=> N-[(2S)-2-Amino-2-carboxyethyl]-L-glutamate. O-Phospho-L-serine + L-Glutamate <=> N-[(2S)-2-Amino-2-carboxyethyl]-L-glutamate + Orthophosphate (R11705, EC 2.5.1.140). Catalysed by N-(2-amino-2-carboxyethyl)-L-glutamate synthase: sbnA (SAI6T6_1000720).
Step 3: N-[(2S)-2-Amino-2-carboxyethyl]-L-glutamate <=> L-2,3-Diaminopropanoate. N-[(2S)-2-Amino-2-carboxyethyl]-L-glutamate + NAD+ + H2O <=> 2-Oxoglutarate + L-2,3-Diaminopropanoate + NADH + H+ (R11655, EC 1.5.1.51). Catalysed by N-[(2S)-2-amino-2-carboxyethyl]-L-glutamate dehydrogenase: SAI6T6_1000730.
Step 4: L-2,3-Diaminopropanoate + Citrate <=> 2-[(L-Alanin-3-ylcarbamoyl)methyl]-2-hydroxybutanedioate. ATP + L-2,3-Diaminopropanoate + Citrate <=> AMP + Diphosphate + 2-[(L-Alanin-3-ylcarbamoyl)methyl]-2-hydroxybutanedioate (R12308, EC 6.3.2.54). Catalysed by L-2,3-diaminopropanoate---citrate ligase: SAI6T6_1000760.
Step 5: 2-[(L-Alanin-3-ylcarbamoyl)methyl]-2-hydroxybutanedioate <=> 2-[(2-Aminoethylcarbamoyl)methyl]-2-hydroxybutanedioate. 2-[(L-Alanin-3-ylcarbamoyl)methyl]-2-hydroxybutanedioate <=> 2-[(2-Aminoethylcarbamoyl)methyl]-2-hydroxybutanedioate + CO2 (R12309, EC 4.1.1.117). Catalysed by 2-[(L-alanin-3-ylcarbamoyl)methyl]-2-hydroxybutanedioate decarboxylase: SAI6T6_1000790.
Step 6: 2-[(2-Aminoethylcarbamoyl)methyl]-2-hydroxybutanedioate <=> 2-[(L-Alanin-3-ylcarbamoyl)methyl]-3-(2-aminoethylcarbamoyl)-2-hydroxypropanoate. ATP + 2-[(2-Aminoethylcarbamoyl)methyl]-2-hydroxybutanedioate + L-2,3-Diaminopropanoate <=> AMP + Diphosphate + 2-[(L-Alanin-3-ylcarbamoyl)methyl]-3-(2-aminoethylcarbamoyl)-2-hydroxypropanoate (R12311, EC 6.3.2.55). Catalysed by 2-[(L-alanin-3-ylcarbamoyl)methyl]-3-(2-aminoethylcarbamoyl)-2-hydroxypropanoate/diaminobutyryl-citryl-ethanolamine synthase: SAI6T6_1000770.
Step 7: 2-[(L-Alanin-3-ylcarbamoyl)methyl]-3-(2-aminoethylcarbamoyl)-2-hydroxypropanoate <=> Staphyloferrin B. ATP + 2-[(L-Alanin-3-ylcarbamoyl)methyl]-3-(2-aminoethylcarbamoyl)-2-hydroxypropanoate + 2-Oxoglutarate <=> AMP + Diphosphate + Staphyloferrin B (R12312, EC 6.3.2.56). Catalysed by staphyloferrin B/achromobactin synthase: SAI6T6_1000740.

[Threonine biosynthesis, aspartate => homoserine => threonine (module M00018, complete in this genome)]
Step 1: L-Aspartate <=> 4-Phospho-L-aspartate. ATP + L-Aspartate <=> ADP + 4-Phospho-L-aspartate (R00480, EC 2.7.2.4). Catalysed by aspartate kinase: SAI6T6_1009510, lysC (SAI6T6_1010040).
Step 2: 4-Phospho-L-aspartate <=> L-Aspartate 4-semialdehyde. L-Aspartate 4-semialdehyde + Orthophosphate + NADP+ <=> 4-Phospho-L-aspartate + NADPH + H+ (R02291, EC 1.2.1.11). Catalysed by aspartate-semialdehyde dehydrogenase: asd (SAI6T6_1010050).
Step 3: L-Aspartate 4-semialdehyde <=> L-Homoserine. L-Homoserine + NAD+ <=> L-Aspartate 4-semialdehyde + NADH + H+ (R01773, EC 1.1.1.3). Catalysed by homoserine dehydrogenase: dhoM (SAI6T6_1009520). Alternatively: L-Homoserine + NADP+ <=> L-Aspartate 4-semialdehyde + NADPH + H+ (R01775, EC 1.1.1.3). Catalysed by homoserine dehydrogenase: dhoM.
Step 4: L-Homoserine <=> O-Phospho-L-homoserine. ATP + L-Homoserine <=> ADP + O-Phospho-L-homoserine (R01771, EC 2.7.1.39). Catalysed by homoserine kinase: thrB (SAI6T6_1009540).
Step 5: O-Phospho-L-homoserine <=> L-Threonine. O-Phospho-L-homoserine + H2O <=> L-Threonine + Orthophosphate (R01466, EC 4.2.3.1). Catalysed by threonine synthase: thrC (SAI6T6_1009530).

[Staphyloxanthin biosynthesis, bacteria, farnesyl-PP => staphyloxanthin (module M01038, complete in this genome)]
Step 1: trans,trans-Farnesyl diphosphate <=> Presqualene diphosphate. 2 trans,trans-Farnesyl diphosphate <=> Diphosphate + Presqualene diphosphate (R00702, EC 2.5.1.96). Catalysed by 4,4'-diapophytoene synthase: SAI6T6_1019020.
Step 2: Presqualene diphosphate <=> 4,4'-Diapophytoene. Presqualene diphosphate <=> 4,4'-Diapophytoene + Diphosphate (R09793, EC 2.5.1.96). Catalysed by 4,4'-diapophytoene synthase: SAI6T6_1019020.
Step 3: 4,4'-Diapophytoene <=> 4,4'-Diaponeurosporene. 4,4'-Diapophytoene + 3 FAD <=> 4,4'-Diaponeurosporene + 3 FADH2 (R07653, EC 1.3.8.2). Catalysed by 4,4'-diapophytoene desaturase: crtN (SAI6T6_1019010).
Step 4: 4,4'-Diaponeurosporene => 4,4'-Diaponeurosporen-4-al. 4,4'-Diaponeurosporene + 2 Reduced acceptor + 2 Oxygen <=> 4,4'-Diaponeurosporen-4-al + 2 Acceptor + 3 H2O (R09727, EC 1.14.99.44). Catalysed by diapolycopene oxygenase: crtP (SAI6T6_1019040).
Step 5: 4,4'-Diaponeurosporen-4-al => 4,4'-Diaponeurosporenic acid. 4,4'-Diaponeurosporen-4-al + Reduced acceptor + Oxygen <=> 4,4'-Diaponeurosporenic acid + Acceptor + H2O (R09728, EC 1.2.99.-). Catalysed by 4,4'-diapolycopenoate synthase / 4,4'-diaponeurosporenal dehydrogenase: aldH (SAI6T6_1014550); diapolycopene oxygenase: crtP.
Step 6: 4,4'-Diaponeurosporenic acid <=> Glucosyl-4,4'-diaponeurosporenoate (R07655, EC 2.4.1.-). Catalysed by 4,4'-diaponeurosporenoate glycosyltransferase: crtQ (SAI6T6_1019030).
Step 7: Glucosyl-4,4'-diaponeurosporenoate <=> Staphyloxanthin (R07656, EC 2.3.1.-). Catalysed by glycosyl-4,4'-diaponeurosporenoate acyltransferase: SAI6T6_1019050.

[Leucine biosynthesis, 2-oxoisovalerate => 2-oxoisocaproate (module M00432, complete in this genome)]
Step 1: 3-Methyl-2-oxobutanoic acid + Acetyl-CoA <=> alpha-Isopropylmalate. alpha-Isopropylmalate + CoA <=> Acetyl-CoA + 3-Methyl-2-oxobutanoic acid + H2O (R01213, EC 2.3.3.13). Catalysed by 2-isopropylmalate synthase: SAI6T6_1006830, leuA (SAI6T6_1015080).
Step 2: alpha-Isopropylmalate <=> (2R,3S)-3-Isopropylmalate. alpha-Isopropylmalate <=> 2-Isopropylmaleate + H2O (R03968, EC 4.2.1.33). Catalysed by 3-isopropylmalate/(R)-2-methylmalate dehydratase large subunit: leuC (SAI6T6_1015100); 3-isopropylmalate/(R)-2-methylmalate dehydratase small subunit: leuD (SAI6T6_1015110). Then: (2R,3S)-3-Isopropylmalate <=> 2-Isopropylmaleate + H2O (R04001, EC 4.2.1.33). Catalysed by 3-isopropylmalate/(R)-2-methylmalate dehydratase large subunit: leuC; 3-isopropylmalate/(R)-2-methylmalate dehydratase small subunit: leuD.
Step 3: (2R,3S)-3-Isopropylmalate => 4-Methyl-2-oxopentanoate. (2R,3S)-3-Isopropylmalate + NAD+ <=> (2S)-2-Isopropyl-3-oxosuccinate + NADH + H+ (R04426, EC 1.1.1.85). Catalysed by 3-isopropylmalate dehydrogenase: leuB (SAI6T6_1015090). Then: 4-Methyl-2-oxopentanoate + CO2 <=> (2S)-2-Isopropyl-3-oxosuccinate (R01652). Non-enzymatic.

[C10-C20 isoprenoid biosynthesis, bacteria (module M00364, complete in this genome)]
Step 1: Dimethylallyl diphosphate + Isopentenyl diphosphate <=> Geranyl diphosphate. Dimethylallyl diphosphate + Isopentenyl diphosphate <=> Diphosphate + Geranyl diphosphate (R01658, EC 2.5.1.1). Catalysed by geranylgeranyl diphosphate synthase, type II: ispA (SAI6T6_1011040).
Step 2: Geranyl diphosphate + Isopentenyl diphosphate <=> trans,trans-Farnesyl diphosphate. Geranyl diphosphate + Isopentenyl diphosphate <=> Diphosphate + trans,trans-Farnesyl diphosphate (R02003, EC 2.5.1.10). Catalysed by geranylgeranyl diphosphate synthase, type II: ispA.
Step 3: trans,trans-Farnesyl diphosphate + Isopentenyl diphosphate <=> Geranylgeranyl diphosphate. trans,trans-Farnesyl diphosphate + Isopentenyl diphosphate <=> Diphosphate + Geranylgeranyl diphosphate (R02061, EC 2.5.1.29). Catalysed by geranylgeranyl diphosphate synthase, type II: ispA.

[Staphyloferrin A biosynthesis, L-ornithine => staphyloferrin A (module M00876, complete in this genome)]
Step 1: L-Ornithine <=> D-Ornithine (R00672, EC 5.1.1.12). Catalysed by ornithine racemase: SAI6T6_1016150.
Step 2: D-Ornithine + Citrate <=> N5-Citryl-D-ornithine. D-Ornithine + Citrate + ATP <=> N5-Citryl-D-ornithine + AMP + Diphosphate (R12353, EC 6.3.2.58). Catalysed by D-ornithine---citrate ligase: SAI6T6_1016180.
Step 3: N5-Citryl-D-ornithine + Citrate <=> Staphyloferrin A. N5-Citryl-D-ornithine + Citrate + ATP <=> Staphyloferrin A + AMP + Diphosphate (R12354, EC 6.3.2.57). Catalysed by staphyloferrin A synthase: SAI6T6_1016160.

[Cysteine biosynthesis, serine => cysteine (module M00021, complete in this genome)]
Step 1: L-Serine <=> O-Acetyl-L-serine. L-Serine + Acetyl-CoA <=> O-Acetyl-L-serine + CoA (R00586, EC 2.3.1.30). Catalysed by serine O-acetyltransferase: cysE (SAI6T6_1004040).
Step 2: O-Acetyl-L-serine + Hydrogen sulfide <=> L-Cysteine. O-Acetyl-L-serine + Hydrogen sulfide <=> L-Cysteine + Acetate (R00897, EC 2.5.1.47). Catalysed by cysteine synthase: cysK (SAI6T6_1003800).

[Valine/isoleucine biosynthesis, pyruvate => valine / 2-oxobutanoate => isoleucine (module M00019, partly present)]
Step 1: Pyruvate <=> (S)-2-Acetolactate. (S)-2-Acetolactate + CO2 <=> 2 Pyruvate (R00226, EC 2.2.1.6). Catalysed by acetolactate synthase I/II/III large subunit: ilvB (SAI6T6_1015060), alsS (SAI6T6_1016380).
Step 2: (S)-2-Acetolactate <=> 3-Hydroxy-3-methyl-2-oxobutanoic acid (R05071, EC 1.1.1.86). Catalysed by ketol-acid reductoisomerase: ilvC (SAI6T6_1015070).
Step 3: 3-Hydroxy-3-methyl-2-oxobutanoic acid <=> (R)-2,3-Dihydroxy-3-methylbutanoate. (R)-2,3-Dihydroxy-3-methylbutanoate + NADP+ <=> 3-Hydroxy-3-methyl-2-oxobutanoic acid + NADPH + H+ (R04440, EC 1.1.1.86). Catalysed by ketol-acid reductoisomerase: ilvC.
  Alternative to steps 2-3: (S)-2-Acetolactate => (R)-2,3-Dihydroxy-3-methylbutanoate. (R)-2,3-Dihydroxy-3-methylbutanoate + NADP+ <=> (S)-2-Acetolactate + NADPH + H+ (R04439, EC 1.1.1.86). Catalysed by ketol-acid reductoisomerase: ilvC.
Step 4: (R)-2,3-Dihydroxy-3-methylbutanoate <=> 3-Methyl-2-oxobutanoic acid. (R)-2,3-Dihydroxy-3-methylbutanoate <=> 3-Methyl-2-oxobutanoic acid + H2O (R04441, EC 4.2.1.9). Catalysed by dihydroxy-acid dehydratase: ilvD (SAI6T6_1015050).
Step 5: 3-Methyl-2-oxobutanoic acid <=> L-Valine. L-Valine + 2-Oxoglutarate <=> 3-Methyl-2-oxobutanoic acid + L-Glutamate (R01214, EC 2.6.1.42). Catalysed by branched-chain amino acid aminotransferase: ilvE (SAI6T6_1004230).
Step 6: New starting compound: 2-Oxobutanoate <=> (S)-2-Aceto-2-hydroxybutanoate. Pyruvate + 2-Oxobutanoate <=> (S)-2-Aceto-2-hydroxybutanoate + CO2 (R08648, EC 2.2.1.6). Catalysed by acetolactate synthase I/II/III large subunit: ilvB, alsS.
Step 7: (S)-2-Aceto-2-hydroxybutanoate <=> (R)-3-Hydroxy-3-methyl-2-oxopentanoate (R05069, EC 1.1.1.86). Catalysed by ketol-acid reductoisomerase: ilvC.
Step 8: (R)-3-Hydroxy-3-methyl-2-oxopentanoate <=> (R)-2,3-Dihydroxy-3-methylpentanoate. (R)-2,3-Dihydroxy-3-methylpentanoate + NADP+ <=> (R)-3-Hydroxy-3-methyl-2-oxopentanoate + NADPH + H+ (R05068, EC 1.1.1.86). Catalysed by ketol-acid reductoisomerase: ilvC.
Step 9: (R)-2,3-Dihydroxy-3-methylpentanoate <=> (S)-3-Methyl-2-oxopentanoic acid. (R)-2,3-Dihydroxy-3-methylpentanoate <=> (S)-3-Methyl-2-oxopentanoic acid + H2O (R05070, EC 4.2.1.9). Catalysed by dihydroxy-acid dehydratase: ilvD.
Step 10: (S)-3-Methyl-2-oxopentanoic acid <=> L-Isoleucine. L-Isoleucine + 2-Oxoglutarate <=> (S)-3-Methyl-2-oxopentanoic acid + L-Glutamate (R02199, EC 2.6.1.42). Catalysed by branched-chain amino acid aminotransferase: ilvE.

[Histidine biosynthesis, PRPP => histidine (module M00026, partly present)]
Step 1: 5-Phospho-alpha-D-ribose 1-diphosphate <=> 1-(5-Phospho-D-ribosyl)-ATP. 1-(5-Phospho-D-ribosyl)-ATP + Diphosphate <=> ATP + 5-Phospho-alpha-D-ribose 1-diphosphate (R01071, EC 2.4.2.17). Catalysed by ATP phosphoribosyltransferase: hisG (SAI6T6_1020060).
Step 2: 1-(5-Phospho-D-ribosyl)-ATP <=> Phosphoribosyl-AMP. 1-(5-Phospho-D-ribosyl)-ATP + H2O <=> Phosphoribosyl-AMP + Diphosphate (R04035, EC 3.6.1.31). Catalysed by phosphoribosyl-AMP cyclohydrolase / phosphoribosyl-ATP pyrophosphohydrolase: hisI (SAI6T6_1019990).
Step 3: Phosphoribosyl-AMP <=> 5-(5-Phospho-D-ribosylaminoformimino)-1-(5-phosphoribosyl)-imidazole-4-carboxamide. Phosphoribosyl-AMP + H2O <=> 5-(5-Phospho-D-ribosylaminoformimino)-1-(5-phosphoribosyl)-imidazole-4-carboxamide (R04037, EC 3.5.4.19). Catalysed by phosphoribosyl-AMP cyclohydrolase / phosphoribosyl-ATP pyrophosphohydrolase: hisI.
Step 4: 5-(5-Phospho-D-ribosylaminoformimino)-1-(5-phosphoribosyl)-imidazole-4-carboxamide <=> N-(5'-Phospho-D-1'-ribulosylformimino)-5-amino-1-(5''-phospho-D-ribosyl)-4-imidazolecarboxamide (R04640, EC 5.3.1.16). Catalysed by phosphoribosylformimino-5-aminoimidazole carboxamide ribotide isomerase: hisA (SAI6T6_1020010).
Step 5: N-(5'-Phospho-D-1'-ribulosylformimino)-5-amino-1-(5''-phospho-D-ribosyl)-4-imidazolecarboxamide <=> D-erythro-1-(Imidazol-4-yl)glycerol 3-phosphate. N-(5'-Phospho-D-1'-ribulosylformimino)-5-amino-1-(5''-phospho-D-ribosyl)-4-imidazolecarboxamide + L-Glutamine <=> D-erythro-1-(Imidazol-4-yl)glycerol 3-phosphate + 1-(5'-Phosphoribosyl)-5-amino-4-imidazolecarboxamide + L-Glutamate (R04558, EC 4.3.2.10). Catalysed by imidazole glycerol-phosphate synthase subunit HisF: hisF (SAI6T6_1020000); imidazole glycerol-phosphate synthase subunit HisH: hisH (SAI6T6_1020020).
Step 6: D-erythro-1-(Imidazol-4-yl)glycerol 3-phosphate <=> 3-(Imidazol-4-yl)-2-oxopropyl phosphate. D-erythro-1-(Imidazol-4-yl)glycerol 3-phosphate <=> 3-(Imidazol-4-yl)-2-oxopropyl phosphate + H2O (R03457, EC 4.2.1.19). Catalysed by imidazoleglycerol-phosphate dehydratase: hisB (SAI6T6_1020030).
Step 7: 3-(Imidazol-4-yl)-2-oxopropyl phosphate <=> L-Histidinol phosphate. L-Histidinol phosphate + 2-Oxoglutarate <=> 3-(Imidazol-4-yl)-2-oxopropyl phosphate + L-Glutamate (R03243, EC 2.6.1.9). Catalysed by histidinol-phosphate aminotransferase: hisC (SAI6T6_1005590), SAI6T6_1020040.
Step 8: L-Histidinol phosphate <=> L-Histidinol. Reaction R03013. No gene is listed for this step.
Step 9: L-Histidinol <=> L-Histidinal. L-Histidinol + NAD+ <=> L-Histidinal + NADH + H+ (R03012, EC 1.1.1.23). Catalysed by histidinol dehydrogenase: hisD (SAI6T6_1020050).
Step 10: L-Histidinal <=> L-Histidine. L-Histidinal + H2O + NAD+ <=> L-Histidine + NADH + H+ (R01163, EC 1.1.1.23). Catalysed by histidinol dehydrogenase: hisD.

[Riboflavin biosynthesis, plants and bacteria, GTP => riboflavin/FMN/FAD (module M00125, partly present)]
Step 1: GTP <=> 2,5-Diamino-6-(5-phospho-D-ribosylamino)pyrimidin-4(3H)-one. GTP + 4 H2O <=> Formate + 2,5-Diamino-6-(5-phospho-D-ribosylamino)pyrimidin-4(3H)-one + 2 Orthophosphate (R00425, EC 3.5.4.25). Catalysed by 3,4-dihydroxy 2-butanone 4-phosphate synthase / GTP cyclohydrolase II: ribBA (SAI6T6_1012960).
Step 2: 2,5-Diamino-6-(5-phospho-D-ribosylamino)pyrimidin-4(3H)-one <=> 5-Amino-6-(5'-phosphoribosylamino)uracil. 2,5-Diamino-6-(5-phospho-D-ribosylamino)pyrimidin-4(3H)-one + H2O <=> 5-Amino-6-(5'-phosphoribosylamino)uracil + Ammonia (R03459, EC 3.5.4.26). Catalysed by diaminohydroxyphosphoribosylaminopyrimidine deaminase / 5-amino-6-(5-phosphoribosylamino)uracil reductase: SAI6T6_1012980.
Step 3: 5-Amino-6-(5'-phosphoribosylamino)uracil <=> 5-Amino-6-(5'-phospho-D-ribitylamino)uracil. 5-Amino-6-(5'-phospho-D-ribitylamino)uracil + NADP+ <=> 5-Amino-6-(5'-phosphoribosylamino)uracil + NADPH + H+ (R03458, EC 1.1.1.193). Catalysed by diaminohydroxyphosphoribosylaminopyrimidine deaminase / 5-amino-6-(5-phosphoribosylamino)uracil reductase: SAI6T6_1012980.
Step 4: 5-Amino-6-(5'-phospho-D-ribitylamino)uracil <=> 5-Amino-6-(1-D-ribitylamino)uracil. 5-Amino-6-(5'-phospho-D-ribitylamino)uracil + H2O <=> 5-Amino-6-(1-D-ribitylamino)uracil + Orthophosphate (R07280, EC 3.1.3.104). Catalysed by 5-amino-6-(5-phospho-D-ribitylamino)uracil phosphatase: SAI6T6_1006790.
Step 5: New starting compound: D-Ribulose 5-phosphate <=> L-3,4-Dihydroxybutan-2-one 4-phosphate. D-Ribulose 5-phosphate <=> L-3,4-Dihydroxybutan-2-one 4-phosphate + Formate (R07281, EC 4.1.99.12). Catalysed by 3,4-dihydroxy 2-butanone 4-phosphate synthase / GTP cyclohydrolase II: ribBA.
Step 6: 5-Amino-6-(1-D-ribitylamino)uracil + L-3,4-Dihydroxybutan-2-one 4-phosphate <=> 6,7-Dimethyl-8-(D-ribityl)lumazine. Reaction R04457. No gene is listed for this step.
Step 7: 6,7-Dimethyl-8-(D-ribityl)lumazine <=> Riboflavin. 2 6,7-Dimethyl-8-(D-ribityl)lumazine <=> Riboflavin + 5-Amino-6-(1-D-ribitylamino)uracil (R00066, EC 2.5.1.9). Catalysed by riboflavin synthase: ribB (SAI6T6_1012970).
Step 8: Riboflavin <=> FMN. ATP + Riboflavin <=> ADP + FMN (R00549, EC 2.7.1.26). Catalysed by riboflavin kinase / FMN adenylyltransferase: ribC (SAI6T6_1009110).
Step 9: FMN <=> FAD. ATP + FMN <=> Diphosphate + FAD (R00161, EC 2.7.7.2). Catalysed by riboflavin kinase / FMN adenylyltransferase: ribC.

[Menaquinone biosynthesis, chorismate (+ polyprenyl-PP) => menaquinol (module M00116, partly present)]
Step 1: Chorismate <=> Isochorismate (R01717, EC 5.4.4.2). Catalysed by menaquinone-specific isochorismate synthase: SAI6T6_1007340.
Step 2: Isochorismate <=> 2-Succinyl-5-enolpyruvyl-6-hydroxy-3-cyclohexene-1-carboxylate. Isochorismate + 2-Oxoglutarate <=> 2-Succinyl-5-enolpyruvyl-6-hydroxy-3-cyclohexene-1-carboxylate + CO2 (R08165, EC 2.2.1.9). Catalysed by 2-succinyl-5-enolpyruvyl-6-hydroxy-3-cyclohexene-1-carboxylate synthase: menD (SAI6T6_1007350).
Step 3: 2-Succinyl-5-enolpyruvyl-6-hydroxy-3-cyclohexene-1-carboxylate <=> (1R,6R)-6-Hydroxy-2-succinylcyclohexa-2,4-diene-1-carboxylate. 2-Succinyl-5-enolpyruvyl-6-hydroxy-3-cyclohexene-1-carboxylate <=> (1R,6R)-6-Hydroxy-2-succinylcyclohexa-2,4-diene-1-carboxylate + Pyruvate (R08166, EC 4.2.99.20). Catalysed by 2-succinyl-6-hydroxy-2,4-cyclohexadiene-1-carboxylate synthase: SAI6T6_1007360.
Step 4: (1R,6R)-6-Hydroxy-2-succinylcyclohexa-2,4-diene-1-carboxylate <=> 2-Succinylbenzoate. 2-Succinylbenzoate + H2O <=> (1R,6R)-6-Hydroxy-2-succinylcyclohexa-2,4-diene-1-carboxylate (R04031, EC 4.2.1.113). Catalysed by o-succinylbenzoate synthase: menC (SAI6T6_1013130).
Step 5: 2-Succinylbenzoate <=> 2-Succinylbenzoyl-CoA. ATP + 2-Succinylbenzoate + CoA <=> AMP + Diphosphate + 2-Succinylbenzoyl-CoA (R04030, EC 6.2.1.26). Catalysed by o-succinylbenzoate---CoA ligase: menE (SAI6T6_1013140).
Step 6: 2-Succinylbenzoyl-CoA <=> 1,4-Dihydroxy-2-naphthoyl-CoA. 2-Succinylbenzoyl-CoA <=> 1,4-Dihydroxy-2-naphthoyl-CoA + H2O (R07263, EC 4.1.3.36). Catalysed by naphthoate synthase: menB (SAI6T6_1007370).
Step 7: 1,4-Dihydroxy-2-naphthoyl-CoA <=> 1,4-Dihydroxy-2-naphthoate. Reaction R07262. No gene is listed for this step.
Step 8: 1,4-Dihydroxy-2-naphthoate + all-trans-Polyprenyl diphosphate <=> Demethylmenaquinol. all-trans-Polyprenyl diphosphate + 1,4-Dihydroxy-2-naphthoate <=> Demethylmenaquinol + Diphosphate + CO2 (R10757, EC 2.5.1.74). Catalysed by 1,4-dihydroxy-2-naphthoate polyprenyltransferase: SAI6T6_1007330.
Step 9: Demethylmenaquinol <=> Menaquinol. Demethylmenaquinol + S-Adenosyl-L-methionine <=> Menaquinol + S-Adenosyl-L-homocysteine (R09736, EC 2.1.1.163). Catalysed by demethylmenaquinone methyltransferase / 2-methoxy-6-polyprenyl-1,4-benzoquinol methylase: ubiE (SAI6T6_1010610).

[Heme biosynthesis, plants and bacteria, glutamate => heme (module M00121, partly present)]
Step 1: L-Glutamate <=> L-Glutamyl-tRNA(Glu). Reaction R05578. No gene is listed for this step.
Step 2: L-Glutamyl-tRNA(Glu) <=> (S)-4-Amino-5-oxopentanoate. L-Glutamyl-tRNA(Glu) + NADPH + H+ <=> (S)-4-Amino-5-oxopentanoate + tRNA(Glu) + NADP+ (R04109, EC 1.2.1.70). Catalysed by glutamyl-tRNA reductase: SAI6T6_1012130.
Step 3: (S)-4-Amino-5-oxopentanoate <=> 5-Aminolevulinate. 5-Aminolevulinate <=> (S)-4-Amino-5-oxopentanoate (R02272, EC 5.4.3.8). Catalysed by glutamate-1-semialdehyde 2,1-aminomutase: hemL1 (SAI6T6_1012080), hemL2 (SAI6T6_1014070).
Step 4: 5-Aminolevulinate <=> Porphobilinogen. 2 5-Aminolevulinate <=> Porphobilinogen + 2 H2O (R00036, EC 4.2.1.24). Catalysed by porphobilinogen synthase: hemB (SAI6T6_1012090).
Step 5: Porphobilinogen <=> Hydroxymethylbilane. 4 Porphobilinogen + H2O <=> Hydroxymethylbilane + 4 Ammonia (R00084, EC 2.5.1.61). Catalysed by hydroxymethylbilane synthase: hemC (SAI6T6_1012110).
Step 6: Hydroxymethylbilane <=> Uroporphyrinogen III. Hydroxymethylbilane <=> Uroporphyrinogen III + H2O (R03165, EC 4.2.1.75). Catalysed by uroporphyrinogen-III synthase: hemD (SAI6T6_1012100).
Step 7: Uroporphyrinogen III <=> Coproporphyrinogen III. Uroporphyrinogen III <=> Coproporphyrinogen III + 4 CO2 (R03197, EC 4.1.1.37). Catalysed by uroporphyrinogen decarboxylase: hemE (SAI6T6_1013530).
Step 8: Coproporphyrinogen III <=> Protoporphyrinogen IX. Reaction R03220 or R06895. No gene is listed for this step.
Step 9: Protoporphyrinogen IX <=> Protoporphyrin. Protoporphyrinogen IX + 3 Oxygen <=> Protoporphyrin + 3 Hydrogen peroxide (R03222, EC 1.3.3.4). Catalysed by protoporphyrinogen/coproporphyrinogen III oxidase: hemY (SAI6T6_1013510).
Step 10: Protoporphyrin <=> Heme. Protoporphyrin + Fe2+ <=> Heme + 2 H+ (R00310, EC 4.98.1.1). Catalysed by protoporphyrin/coproporphyrin ferrochelatase: hemH (SAI6T6_1013520).

[Siroheme biosynthesis, glutamyl-tRNA => siroheme (module M00846, partly present)]
Step 1: L-Glutamyl-tRNA(Glu) <=> (S)-4-Amino-5-oxopentanoate. Reaction R04109 (SAI6T6_1012130), as in step 2 of module M00121.
Step 2: (S)-4-Amino-5-oxopentanoate <=> 5-Aminolevulinate. Reaction R02272 (hemL1, hemL2), as in step 3 of module M00121.
Step 3: 5-Aminolevulinate <=> Porphobilinogen. Reaction R00036 (hemB), as in step 4 of module M00121.
Step 4: Porphobilinogen <=> Hydroxymethylbilane. Reaction R00084 (hemC), as in step 5 of module M00121.
Step 5: Hydroxymethylbilane <=> Uroporphyrinogen III. Reaction R03165 (hemD), as in step 6 of module M00121.
Step 6: Uroporphyrinogen III <=> Precorrin 2. 2 S-Adenosyl-L-methionine + Uroporphyrinogen III <=> 2 S-Adenosyl-L-homocysteine + Precorrin 2 (R03194, EC 2.1.1.107). Catalysed by uroporphyrin-III C-methyltransferase: nasF (SAI6T6_1017720).
Step 7: Precorrin 2 <=> Sirohydrochlorin. Precorrin 2 + NAD+ <=> Sirohydrochlorin + NADH + H+ (R03947, EC 1.3.1.76). Catalysed by precorrin-2 dehydrogenase: SAI6T6_1019520.
Step 8: Sirohydrochlorin <=> Siroheme. Reaction R02864. No gene is listed for this step.

[Lysine biosynthesis, DAP aminotransferase pathway, aspartate => lysine (module M00527, partly present)]
Step 1: L-Aspartate <=> 4-Phospho-L-aspartate. Reaction R00480 (SAI6T6_1009510, lysC), as in step 1 of module M00018.
Step 2: 4-Phospho-L-aspartate <=> L-Aspartate 4-semialdehyde. Reaction R02291 (asd), as in step 2 of module M00018.
Step 3: L-Aspartate 4-semialdehyde <=> (2S,4S)-4-Hydroxy-2,3,4,5-tetrahydrodipicolinate. L-Aspartate 4-semialdehyde + Pyruvate <=> (2S,4S)-4-Hydroxy-2,3,4,5-tetrahydrodipicolinate + H2O (R10147, EC 4.3.3.7). Catalysed by 4-hydroxy-tetrahydrodipicolinate synthase: dapA (SAI6T6_1010060).
Step 4: (2S,4S)-4-Hydroxy-2,3,4,5-tetrahydrodipicolinate <=> 2,3,4,5-Tetrahydrodipicolinate. 2,3,4,5-Tetrahydrodipicolinate + NAD+ + H2O <=> (2S,4S)-4-Hydroxy-2,3,4,5-tetrahydrodipicolinate + NADH + H+ (R04198, EC 1.17.1.8). Catalysed by 4-hydroxy-tetrahydrodipicolinate reductase: dapB (SAI6T6_1010070). Alternatively: 2,3,4,5-Tetrahydrodipicolinate + NADP+ + H2O <=> (2S,4S)-4-Hydroxy-2,3,4,5-tetrahydrodipicolinate + NADPH + H+ (R04199, EC 1.17.1.8). Catalysed by 4-hydroxy-tetrahydrodipicolinate reductase: dapB.
Step 5: 2,3,4,5-Tetrahydrodipicolinate <=> LL-2,6-Diaminoheptanedioate. Reaction R07613. No gene is listed for this step.
Step 6: LL-2,6-Diaminoheptanedioate <=> meso-2,6-Diaminoheptanedioate. Reaction R02735. No gene is listed for this step.
Step 7: meso-2,6-Diaminoheptanedioate <=> L-Lysine. meso-2,6-Diaminoheptanedioate <=> L-Lysine + CO2 (R00451, EC 4.1.1.20). Catalysed by diaminopimelate decarboxylase: lysA (SAI6T6_1010110).

[C5 isoprenoid biosynthesis, mevalonate pathway (module M00095, partly present)]
Step 1: Acetyl-CoA <=> Acetoacetyl-CoA. 2 Acetyl-CoA <=> CoA + Acetoacetyl-CoA (R00238, EC 2.3.1.16, 2.3.1.9). Catalysed by acetyl-CoA C-acetyltransferase: SAI6T6_1002720, SAI6T6_1004430; acetyl-CoA acyltransferase: SAI6T6_1001760.
Step 2: Acetoacetyl-CoA + Acetyl-CoA <=> (S)-3-Hydroxy-3-methylglutaryl-CoA. (S)-3-Hydroxy-3-methylglutaryl-CoA + CoA <=> Acetyl-CoA + H2O + Acetoacetyl-CoA (R01978, EC 2.3.3.10). Catalysed by hydroxymethylglutaryl-CoA synthase: mvaS (SAI6T6_1018890).
Step 3: (S)-3-Hydroxy-3-methylglutaryl-CoA <=> (R)-Mevalonate. Reaction R02082. No gene is listed for this step.
Step 4: (R)-Mevalonate <=> (R)-5-Phosphomevalonate. ATP + (R)-Mevalonate <=> ADP + (R)-5-Phosphomevalonate (R02245, EC 2.7.1.36). Catalysed by mevalonate kinase: mvaK1 (SAI6T6_1004520).
Step 5: (R)-5-Phosphomevalonate <=> (R)-5-Diphosphomevalonate. ATP + (R)-5-Phosphomevalonate <=> ADP + (R)-5-Diphosphomevalonate (R03245, EC 2.7.4.2). Catalysed by phosphomevalonate kinase: mvaK2 (SAI6T6_1004540).
Step 6: (R)-5-Diphosphomevalonate <=> Isopentenyl diphosphate. ATP + (R)-5-Diphosphomevalonate <=> ADP + Orthophosphate + Isopentenyl diphosphate + CO2 (R01121, EC 4.1.1.33). Catalysed by diphosphomevalonate decarboxylase: mvaD (SAI6T6_1004530).
Step 7: Isopentenyl diphosphate <=> Dimethylallyl diphosphate (R01123, EC 5.3.3.2). Catalysed by isopentenyl-diphosphate Delta-isomerase: fni (SAI6T6_1017320).

[Tryptophan biosynthesis, chorismate => tryptophan (module M00023, partly present)]
Step 1: Chorismate <=> Anthranilate. Chorismate + Ammonia <=> Anthranilate + Pyruvate + H2O (R00985, EC 4.1.3.27). Catalysed by anthranilate synthase component I: trpE (SAI6T6_1009810); anthranilate synthase component II: trpG (SAI6T6_1009820). Alternatively: Chorismate + L-Glutamine <=> Anthranilate + Pyruvate + L-Glutamate (R00986, EC 4.1.3.27). Catalysed by anthranilate synthase component I: trpE; anthranilate synthase component II: trpG.
Step 2: Anthranilate <=> N-(5-Phospho-D-ribosyl)anthranilate. N-(5-Phospho-D-ribosyl)anthranilate + Diphosphate <=> Anthranilate + 5-Phospho-alpha-D-ribose 1-diphosphate (R01073, EC 2.4.2.18). Catalysed by anthranilate phosphoribosyltransferase: trpD (SAI6T6_1009830).
Step 3: N-(5-Phospho-D-ribosyl)anthranilate <=> 1-(2-Carboxyphenylamino)-1-deoxy-D-ribulose 5-phosphate. Reaction R03509. No gene is listed for this step.
Step 4: 1-(2-Carboxyphenylamino)-1-deoxy-D-ribulose 5-phosphate <=> Indoleglycerol phosphate. 1-(2-Carboxyphenylamino)-1-deoxy-D-ribulose 5-phosphate <=> Indoleglycerol phosphate + CO2 + H2O (R03508, EC 4.1.1.48). Catalysed by indole-3-glycerol phosphate synthase: trpC (SAI6T6_1009840).
Step 5: Indoleglycerol phosphate <=> L-Tryptophan. L-Serine + Indoleglycerol phosphate <=> L-Tryptophan + D-Glyceraldehyde 3-phosphate + H2O (R02722, EC 4.2.1.20). Catalysed by tryptophan synthase alpha chain: trpA (SAI6T6_1009860); tryptophan synthase beta chain: trpB (SAI6T6_1009850).

[Ornithine-ammonia cycle (module M00978, partly present)]
Step 1: Ammonia <=> L-Glutamine. ATP + L-Glutamate + Ammonia <=> ADP + Orthophosphate + L-Glutamine (R00253, EC 6.3.1.2). Catalysed by glutamine synthetase: glnA (SAI6T6_1009410).
Step 2: L-Glutamine <=> Carbamoyl phosphate. 2 ATP + L-Glutamine + HCO3- + H2O <=> 2 ADP + Orthophosphate + L-Glutamate + Carbamoyl phosphate (R00575, EC 6.3.5.5). Catalysed by carbamoyl-phosphate synthase large subunit: carB (SAI6T6_1008540); carbamoyl-phosphate synthase small subunit: carA (SAI6T6_1008530).
Step 3: Carbamoyl phosphate <=> L-Citrulline. Carbamoyl phosphate + L-Ornithine <=> Orthophosphate + L-Citrulline (R01398, EC 2.1.3.3). Catalysed by ornithine carbamoyltransferase: argF (SAI6T6_1008270), arcB (SAI6T6_1019660).
Step 4: L-Citrulline <=> N-(L-Arginino)succinate. ATP + L-Citrulline + L-Aspartate <=> AMP + Diphosphate + N-(L-Arginino)succinate (R01954, EC 6.3.4.5). Catalysed by argininosuccinate synthase: argG (SAI6T6_1006700).
Step 5: N-(L-Arginino)succinate <=> L-Arginine. N-(L-Arginino)succinate <=> Fumarate + L-Arginine (R01086, EC 4.3.2.1). Catalysed by argininosuccinate lyase: argH (SAI6T6_1006690).
Step 6: L-Arginine <=> CO2 + Ammonia. Reaction R13308. No gene is listed for this step.

[Pantothenate biosynthesis, valine/L-aspartate => pantothenate (module M00119, partly present)]
Step 1: L-Valine <=> 3-Methyl-2-oxobutanoic acid. Reaction R01214 (ilvE), as in step 5 of module M00019.
Step 2: 3-Methyl-2-oxobutanoic acid <=> 2-Dehydropantoate. 5,10-Methylenetetrahydrofolate + 3-Methyl-2-oxobutanoic acid + H2O <=> Tetrahydrofolate + 2-Dehydropantoate (R01226, EC 2.1.2.11). Catalysed by 3-methyl-2-oxobutanoate hydroxymethyltransferase: panB (SAI6T6_1019350).
Step 3: 2-Dehydropantoate <=> (R)-Pantoate. (R)-Pantoate + NADP+ <=> 2-Dehydropantoate + NADPH + H+ (R02472, EC 1.1.1.169). Catalysed by 2-dehydropantoate 2-reductase: panE (SAI6T6_1018100), SAI6T6_1019360.
Step 4: New starting compound: L-Aspartate <=> beta-Alanine. Reaction R00489. No gene is listed for this step.
Step 5: (R)-Pantoate + beta-Alanine <=> Pantothenate. ATP + (R)-Pantoate + beta-Alanine <=> AMP + Diphosphate + Pantothenate (R02473, EC 6.3.2.1). Catalysed by pantoate--beta-alanine ligase: panC (SAI6T6_1019340).

[Further reactions]
  3-Oxo-OPC8-CoA <=> OPC6-CoA. OPC6-CoA + Acetyl-CoA <=> CoA + 3-Oxo-OPC8-CoA (R07891, EC 2.3.1.16). Catalysed by acetyl-CoA acyltransferase: SAI6T6_1001760.
  3-Oxo-OPC6-CoA <=> OPC4-CoA. OPC4-CoA + Acetyl-CoA <=> CoA + 3-Oxo-OPC6-CoA (R07895, EC 2.3.1.16). Catalysed by acetyl-CoA acyltransferase: SAI6T6_1001760.
  3-Oxo-OPC4-CoA <=> (+)-7-Isojasmonic acid CoA. (+)-7-Isojasmonic acid CoA + Acetyl-CoA <=> CoA + 3-Oxo-OPC4-CoA (R07899, EC 2.3.1.16). Catalysed by acetyl-CoA acyltransferase: SAI6T6_1001760.
  (S)-3-Hydroxy-3-methylglutaryl-CoA <=> (R)-Mevalonate. (R)-Mevalonate + CoA + 2 NAD+ <=> (S)-3-Hydroxy-3-methylglutaryl-CoA + 2 NADH + 2 H+ (R02081, EC 1.1.1.88). Catalysed by hydroxymethylglutaryl-CoA reductase: SAI6T6_1018880.
  2-Phosphoglycolate <=> Glycolate. 2-Phosphoglycolate + H2O <=> Glycolate + Orthophosphate (R01334, EC 3.1.3.18). Catalysed by phosphoglycolate phosphatase: SAI6T6_1004240, SAI6T6_1004400.
  Hydrogen peroxide <=> Oxygen. 2 Hydrogen peroxide <=> Oxygen + 2 H2O (R00009, EC 1.11.1.6). Catalysed by catalase: katA (SAI6T6_1009570).
  Glycine <=> L-Serine. 5,10-Methylenetetrahydrofolate + Glycine + H2O <=> Tetrahydrofolate + L-Serine (R00945, EC 2.1.2.1). Catalysed by glycine hydroxymethyltransferase: glyA (SAI6T6_1015520).
  Hydroxypyruvate <=> D-Glycerate. D-Glycerate + NAD+ <=> Hydroxypyruvate + NADH + H+ (R01388, EC 1.1.1.26). Catalysed by glyoxylate reductase: SAI6T6_1006510.
  Glycine <=> Ammonia. Glycine + Tetrahydrofolate + NAD+ <=> 5,10-Methylenetetrahydrofolate + Ammonia + CO2 + NADH + H+ (R01221, EC 1.4.1.27). Catalysed by glycine cleavage system P protein (glycine dehydrogenase) subunit 1: gcvPA (SAI6T6_1011130); glycine cleavage system P protein (glycine dehydrogenase) subunit 2: gcvPB (SAI6T6_1011120); dihydrolipoyl dehydrogenase: pdhD (SAI6T6_1007770), SAI6T6_1011020; glycine cleavage system T protein (aminomethyltransferase): gcvT (SAI6T6_1011140).
  2-Methoxy-6-all-trans-polyprenyl-1,4-benzoquinol <=> 5-Methoxy-2-methyl-3-(all-trans-polyprenyl)benzene-1,4-diol. S-Adenosyl-L-methionine + 2-Methoxy-6-all-trans-polyprenyl-1,4-benzoquinol <=> S-Adenosyl-L-homocysteine + 5-Methoxy-2-methyl-3-(all-trans-polyprenyl)benzene-1,4-diol (R09737, EC 2.1.1.201). Catalysed by demethylmenaquinone methyltransferase / 2-methoxy-6-polyprenyl-1,4-benzoquinol methylase: ubiE.
  D-Fructose 6-phosphate <=> D-Mannose 6-phosphate. D-Mannose 6-phosphate <=> D-Fructose 6-phosphate (R00772, EC 5.3.1.8). Catalysed by mannose-6-phosphate isomerase: SAI6T6_1015750, pmi (SAI6T6_1019740).
  4-(Cytidine 5'-diphospho)-2-C-methyl-D-erythritol <=> 2-Phospho-4-(cytidine 5'-diphospho)-2-C-methyl-D-erythritol. 4-(Cytidine 5'-diphospho)-2-C-methyl-D-erythritol + ATP <=> 2-Phospho-4-(cytidine 5'-diphospho)-2-C-methyl-D-erythritol + ADP (R05634, EC 2.7.1.148). Catalysed by 4-diphosphocytidyl-2-C-methyl-D-erythritol kinase: ispE (SAI6T6_1003670).
  Indoleglycerol phosphate <=> Indole. Indoleglycerol phosphate <=> Indole + D-Glyceraldehyde 3-phosphate (R02340, EC 4.2.1.20). Catalysed by tryptophan synthase alpha chain: trpA; tryptophan synthase beta chain: trpB.
  L-Methionine <=> S-Adenosyl-L-methionine. Orthophosphate + Diphosphate + S-Adenosyl-L-methionine <=> ATP + L-Methionine + H2O (R00177, EC 2.5.1.6). Catalysed by S-adenosylmethionine synthetase: metK (SAI6T6_1013090).
  Acetyl-CoA + Oxaloacetate <=> Citrate. Citrate + CoA <=> Acetyl-CoA + H2O + Oxaloacetate (R00351, EC 2.3.3.5). Catalysed by 2-methylcitrate synthase: citZ (SAI6T6_1012330).
  Citrate <=> cis-Aconitate. Citrate <=> cis-Aconitate + H2O (R01325, EC 4.2.1.3). Catalysed by aconitate hydratase A / 2-methylisocitrate dehydratase: acnA (SAI6T6_1009670).
  cis-Aconitate <=> Isocitrate. Isocitrate <=> cis-Aconitate + H2O (R01900, EC 4.2.1.3). Catalysed by aconitate hydratase A / 2-methylisocitrate dehydratase: acnA.
  Chorismate <=> Prephenate (R01715, EC 5.4.99.5). Catalysed by 3-deoxy-7-phosphoheptulonate synthase / chorismate mutase: SAI6T6_1012720.
  Prephenate <=> Phenylpyruvate. Prephenate <=> Phenylpyruvate + H2O + CO2 (R01373, EC 4.2.1.51). Catalysed by prephenate dehydratase: SAI6T6_1014500.
  Phenylpyruvate <=> L-Phenylalanine. L-Phenylalanine + 2-Oxoglutarate <=> Phenylpyruvate + L-Glutamate (R00694, EC 2.6.1.9). Catalysed by histidinol-phosphate aminotransferase: hisC, SAI6T6_1020040.
  Fe-coproporphyrin III <=> Heme. Fe-coproporphyrin III + 2 Hydrogen peroxide <=> Heme + 2 CO2 + 4 H2O (R11522, EC 1.3.98.5). Catalysed by hydrogen peroxide-dependent heme synthase: SAI6T6_1004490.
  L-Arogenate <=> L-Phenylalanine. L-Arogenate <=> L-Phenylalanine + H2O + CO2 (R00691, EC 4.2.1.51). Catalysed by prephenate dehydratase: SAI6T6_1014500.
